AGORA2 Comamonas testosteroni ATCC 11996: Glutamate metabolism
Organism: Comamonas testosteroni ATCC 11996
8 reactions and 9 genes.

- D-Glutamate <=> L-glutamate in the cytosol. glutamate racemase (EC 5.1.1.3), encoded by CTATCC11996_RS16510. MetaNetX MNXR31606.
- ATP + L-glutamate + Ammonium => ADP + L-glutamine + H+ + phosphate in the cytosol. Glutamine Synthetase (EC 6.3.1.2), encoded by CTATCC11996_RS14710. Rhea 16172; KEGG R00253; MetaNetX MNXR100024.
- L-glutamine + H2O => L-glutamate + Ammonium in the cytosol. glutaminase (EC 1.4.1.13, 1.4.7.1, 3.5.1.2, 3.5.1.38, 4.3.3.6, 6.3.4.2, 6.3.5.2, 6.3.5.4, 6.3.5.5), encoded by CTATCC11996_RS22380 or CTATCC11996_RS06225. Rhea 15892; KEGG R00256; MetaNetX MNXR100030.
- L-glutamate + H2O + NAD+ => 2-Oxoglutarate + H+ + NADH + Ammonium in the cytosol. glutamate dehydrogenase (NAD) (EC 1.4.1.4), encoded by CTATCC11996_RS00675. MetaNetX MNXR82979.
- L-glutamate + H2O + NADP+ <=> 2-Oxoglutarate + H+ + NADPH + Ammonium in the cytosol. glutamate dehydrogenase (NADP) (EC 1.4.1.4), encoded by CTATCC11996_RS00675 or CTATCC11996_RS12055. MetaNetX MNXR82980.
- 2 L-glutamate + NADP+ <=> 2-Oxoglutarate + L-glutamine + H+ + NADPH in the cytosol. L-Glutamate:NADP+ oxidoreductase (transaminating) (EC 1.4.1.13), encoded by CTATCC11996_RS06000 and CTATCC11996_RS06005. MetaNetX MNXR31609.
- 1-Pyrroline-5-carboxylate + 2 H2O + NAD+ => L-glutamate + H+ + NADH in the cytosol. 1-pyrroline-5-carboxylate dehydrogenase (EC 1.5.1.12), encoded by CTATCC11996_RS23635. MetaNetX MNXR69619.
- L-Glutamate 5-semialdehyde + H2O + NAD+ => L-glutamate + 2 H+ + NADH in the cytosol. 1-pyrroline-5-carboxylate dehydrogenase (EC 1.5.1.12), encoded by CTATCC11996_RS23635. MetaNetX MNXR32297.